A KEGG organism pathway
Organism: Halorussus limi (Prokaryotes > Archaea > Methanobacteriota > Halorussus)
Projected from a reference pathway through KEGG orthologs, so not all of it need apply to this organism.

Reaction sequence 1:
1. Pyruvate => (S)-2-Acetolactate. (S)-2-Acetolactate + CO2 <=> 2 Pyruvate (R00226, EC 2.2.1.6). Catalysed by acetolactate synthase I/II/III large subunit: ilvB (M0R89_16830), M0R89_18695, M0R89_19470; acetolactate synthase I/III small subunit: ilvN (M0R89_16835).
2. (S)-2-Acetolactate <=> 3-Hydroxy-3-methyl-2-oxobutanoic acid (R05071, EC 1.1.1.86). Catalysed by ketol-acid reductoisomerase: ilvC (M0R89_16840).
3. 3-Hydroxy-3-methyl-2-oxobutanoic acid => (R)-2,3-Dihydroxy-3-methylbutanoate. (R)-2,3-Dihydroxy-3-methylbutanoate + NADP+ <=> 3-Hydroxy-3-methyl-2-oxobutanoic acid + NADPH + H+ (R04440, EC 1.1.1.86). Catalysed by ketol-acid reductoisomerase: ilvC.
- Alternative to steps 2-3: (S)-2-Acetolactate => (R)-2,3-Dihydroxy-3-methylbutanoate. (R)-2,3-Dihydroxy-3-methylbutanoate + NADP+ <=> (S)-2-Acetolactate + NADPH + H+ (R04439, EC 1.1.1.86). Catalysed by ketol-acid reductoisomerase: ilvC.
4. (R)-2,3-Dihydroxy-3-methylbutanoate => 3-Methyl-2-oxobutanoic acid. (R)-2,3-Dihydroxy-3-methylbutanoate <=> 3-Methyl-2-oxobutanoic acid + H2O (R04441, EC 4.2.1.9). Catalysed by dihydroxy-acid dehydratase: ilvD (M0R89_02670).
5. 3-Methyl-2-oxobutanoic acid <=> L-Valine. L-Valine + 2-Oxoglutarate <=> 3-Methyl-2-oxobutanoic acid + L-Glutamate (R01214, EC 2.6.1.42). Catalysed by branched-chain amino acid aminotransferase: M0R89_07015, M0R89_10825.
6. New starting compound: 2-Oxobutanoate => (S)-2-Aceto-2-hydroxybutanoate. Pyruvate + 2-Oxobutanoate <=> (S)-2-Aceto-2-hydroxybutanoate + CO2 (R08648, EC 2.2.1.6). Catalysed by acetolactate synthase I/II/III large subunit: ilvB, M0R89_18695, M0R89_19470; acetolactate synthase I/III small subunit: ilvN.
7. (S)-2-Aceto-2-hydroxybutanoate <=> (R)-3-Hydroxy-3-methyl-2-oxopentanoate (R05069, EC 1.1.1.86). Catalysed by ketol-acid reductoisomerase: ilvC.
8. (R)-3-Hydroxy-3-methyl-2-oxopentanoate => (R)-2,3-Dihydroxy-3-methylpentanoate. (R)-2,3-Dihydroxy-3-methylpentanoate + NADP+ <=> (R)-3-Hydroxy-3-methyl-2-oxopentanoate + NADPH + H+ (R05068, EC 1.1.1.86). Catalysed by ketol-acid reductoisomerase: ilvC.
9. (R)-2,3-Dihydroxy-3-methylpentanoate => (S)-3-Methyl-2-oxopentanoic acid. (R)-2,3-Dihydroxy-3-methylpentanoate <=> (S)-3-Methyl-2-oxopentanoic acid + H2O (R05070, EC 4.2.1.9). Catalysed by dihydroxy-acid dehydratase: ilvD.
10. (S)-3-Methyl-2-oxopentanoic acid <=> L-Isoleucine. L-Isoleucine + 2-Oxoglutarate <=> (S)-3-Methyl-2-oxopentanoic acid + L-Glutamate (R02199, EC 2.6.1.42). Catalysed by branched-chain amino acid aminotransferase: M0R89_07015, M0R89_10825.

Reaction sequence 2:
1. Oxaloacetate + Acetyl-CoA => Citrate. Citrate + CoA <=> Acetyl-CoA + H2O + Oxaloacetate (R00351, EC 2.3.3.5). Catalysed by 2-methylcitrate synthase: M0R89_06880.
2. Citrate => Isocitrate. Citrate <=> cis-Aconitate + H2O (R01325, EC 4.2.1.3). Catalysed by aconitate hydratase A / 2-methylisocitrate dehydratase: M0R89_08795. Then: Isocitrate <=> cis-Aconitate + H2O (R01900, EC 4.2.1.3). Catalysed by aconitate hydratase A / 2-methylisocitrate dehydratase: M0R89_08795. Alternatively: Citrate <=> Isocitrate (R01324, EC 4.2.1.3). Catalysed by aconitate hydratase A / 2-methylisocitrate dehydratase: M0R89_08795.
3. Isocitrate => 2-Oxoglutarate. Isocitrate + NADP+ <=> Oxalosuccinate + NADPH + H+ (R01899, EC 1.1.1.42). Catalysed by isocitrate dehydrogenase: icd (M0R89_03690). Then: Oxalosuccinate <=> 2-Oxoglutarate + CO2 (R00268, EC 1.1.1.42). Catalysed by isocitrate dehydrogenase: icd. Alternatively: Isocitrate + NADP+ <=> 2-Oxoglutarate + CO2 + NADPH + H+ (R00267, EC 1.1.1.42). Catalysed by isocitrate dehydrogenase: icd.

Reaction sequence 3:
1. L-Glutamate => LysW-L-glutamate. L-Glutamate + alpha-Aminoadipate carrier protein LysW + ATP <=> LysW-L-glutamate + ADP + Orthophosphate (R10929, EC 6.3.2.60). Catalysed by glutamate---[amino group carrier protein] ligase: lysX (M0R89_05925).
2. LysW-L-glutamate => LysW-L-glutamyl 5-phosphate. LysW-L-glutamate + ATP <=> LysW-L-glutamyl 5-phosphate + ADP (R10930, EC 2.7.2.19). Catalysed by [amino group carrier protein]-L-2-aminoadipate/L-glutamate 6-kinase: M0R89_05935.
3. LysW-L-glutamyl 5-phosphate => LysW-L-glutamate 5-semialdehyde. LysW-L-glutamyl 5-phosphate + NADPH + H+ <=> LysW-L-glutamate 5-semialdehyde + NADP+ + Orthophosphate (R10931, EC 1.2.1.106). Catalysed by [amino group carrier protein]-6-phospho-L-2-aminoadipate/5-phospho-L-glutamate reductase: argC (M0R89_05930).
4. LysW-L-glutamate 5-semialdehyde => LysW-L-ornithine. LysW-L-glutamate 5-semialdehyde + L-Glutamate <=> LysW-L-ornithine + 2-Oxoglutarate (R10932, EC 2.6.1.-). Catalysed by [amino-group carrier protein]-gamma-(L-lysyl/L-ornithyl)-L-glutamate aminotransferase: M0R89_05940.
5. LysW-L-ornithine => L-Ornithine. LysW-L-ornithine + H2O <=> L-Ornithine + alpha-Aminoadipate carrier protein LysW (R10933, EC 3.5.1.132). Catalysed by [amino group carrier protein]-lysine/ornithine hydrolase: M0R89_05945.

Reaction sequence 4:
1. Pyruvate => (R)-2-Methylmalate. Acetyl-CoA + Pyruvate + H2O <=> (R)-2-Methylmalate + CoA (R07399, EC 2.3.3.21). Catalysed by (R)-citramalate synthase: M0R89_10225.
2. (R)-2-Methylmalate => 2-Methylmaleate. (R)-2-Methylmalate <=> 2-Methylmaleate + H2O (R03896, EC 4.2.1.35). Catalysed by 3-isopropylmalate/(R)-2-methylmalate dehydratase large subunit: leuC (M0R89_16850); 3-isopropylmalate/(R)-2-methylmalate dehydratase small subunit: leuD (M0R89_16855).
3. 2-Methylmaleate => D-erythro-3-Methylmalate. 2-Methylmaleate + H2O <=> D-erythro-3-Methylmalate (R03898, EC 4.2.1.35). Catalysed by 3-isopropylmalate/(R)-2-methylmalate dehydratase large subunit: leuC; 3-isopropylmalate/(R)-2-methylmalate dehydratase small subunit: leuD.
4. D-erythro-3-Methylmalate => 2-Oxobutanoate. 2-Oxobutanoate + CO2 + NADH + H+ <=> D-erythro-3-Methylmalate + NAD+ (R00994, EC 1.1.1.85). Catalysed by 3-isopropylmalate dehydrogenase: M0R89_16860.

Reaction sequence 5:
1. 3-Methyl-2-oxobutanoic acid + Acetyl-CoA => alpha-Isopropylmalate. alpha-Isopropylmalate + CoA <=> Acetyl-CoA + 3-Methyl-2-oxobutanoic acid + H2O (R01213, EC 2.3.3.13). Catalysed by 2-isopropylmalate synthase: M0R89_16825.
2. alpha-Isopropylmalate => (2R,3S)-3-Isopropylmalate. alpha-Isopropylmalate <=> 2-Isopropylmaleate + H2O (R03968, EC 4.2.1.33). Catalysed by 3-isopropylmalate/(R)-2-methylmalate dehydratase large subunit: leuC; 3-isopropylmalate/(R)-2-methylmalate dehydratase small subunit: leuD. Then: (2R,3S)-3-Isopropylmalate <=> 2-Isopropylmaleate + H2O (R04001, EC 4.2.1.33). Catalysed by 3-isopropylmalate/(R)-2-methylmalate dehydratase large subunit: leuC; 3-isopropylmalate/(R)-2-methylmalate dehydratase small subunit: leuD.
3. (2R,3S)-3-Isopropylmalate => 4-Methyl-2-oxopentanoate. (2R,3S)-3-Isopropylmalate + NAD+ <=> (2S)-2-Isopropyl-3-oxosuccinate + NADH + H+ (R04426, EC 1.1.1.85). Catalysed by 3-isopropylmalate dehydrogenase: M0R89_16860. Then: 4-Methyl-2-oxopentanoate + CO2 <=> (2S)-2-Isopropyl-3-oxosuccinate (R01652). Non-enzymatic.

Reaction sequence 6 (genes listed for only part of it):
1. L-2-Aminoadipate => LysW-gamma-L-alpha-aminoadipate. Reaction R09775. No gene is listed for this step.
2. LysW-gamma-L-alpha-aminoadipate => LysW-gamma-L-alpha-aminoadipyl 6-phosphate. LysW-gamma-L-alpha-aminoadipate + ATP <=> LysW-gamma-L-alpha-aminoadipyl 6-phosphate + ADP (R09776, EC 2.7.2.17). Catalysed by [amino group carrier protein]-L-2-aminoadipate/L-glutamate 6-kinase: M0R89_05935.
3. LysW-gamma-L-alpha-aminoadipyl 6-phosphate => LysW-gamma-L-alpha-aminoadipate 6-semialdehyde. LysW-gamma-L-alpha-aminoadipyl 6-phosphate + NADPH + H+ <=> LysW-gamma-L-alpha-aminoadipate 6-semialdehyde + NADP+ + Orthophosphate (R09777, EC 1.2.1.103). Catalysed by [amino group carrier protein]-6-phospho-L-2-aminoadipate/5-phospho-L-glutamate reductase: argC.
4. LysW-gamma-L-alpha-aminoadipate 6-semialdehyde => LysW-gamma-L-lysine. LysW-gamma-L-alpha-aminoadipate 6-semialdehyde + L-Glutamate <=> LysW-gamma-L-lysine + 2-Oxoglutarate (R09778, EC 2.6.1.118). Catalysed by [amino-group carrier protein]-gamma-(L-lysyl/L-ornithyl)-L-glutamate aminotransferase: M0R89_05940.
5. LysW-gamma-L-lysine => L-Lysine. LysW-gamma-L-lysine + H2O <=> L-Lysine + alpha-Aminoadipate carrier protein LysW (R09779, EC 3.5.1.130). Catalysed by [amino group carrier protein]-lysine/ornithine hydrolase: M0R89_05945.

Further reactions:
- N-Acetylornithine => L-Ornithine. N-Acetylornithine + H2O <=> Acetate + L-Ornithine (R00669, EC 3.5.1.16). Catalysed by acetylornithine deacetylase: M0R89_08500, M0R89_09535.
- L-Aspartate => 4-Phospho-L-aspartate. ATP + L-Aspartate <=> ADP + 4-Phospho-L-aspartate (R00480, EC 2.7.2.4). Catalysed by aspartate kinase: M0R89_06630.
- 4-Phospho-L-aspartate => L-Aspartate 4-semialdehyde. L-Aspartate 4-semialdehyde + Orthophosphate + NADP+ <=> 4-Phospho-L-aspartate + NADPH + H+ (R02291, EC 1.2.1.11). Catalysed by aspartate-semialdehyde dehydrogenase: asd (M0R89_00380).
- Links 2-Oxoglutarate + L-Phenylalanine and L-Glutamate + Phenylpyruvate. L-Phenylalanine + 2-Oxoglutarate <=> Phenylpyruvate + L-Glutamate (R00694, EC 2.6.1.1). Catalysed by aspartate aminotransferase: M0R89_13440, M0R89_14915, M0R89_16440.
- Links 2-Oxoglutarate + L-Tyrosine and L-Glutamate + 3-(4-Hydroxyphenyl)pyruvate. L-Tyrosine + 2-Oxoglutarate <=> 3-(4-Hydroxyphenyl)pyruvate + L-Glutamate (R00734, EC 2.6.1.1). Catalysed by aspartate aminotransferase: M0R89_13440, M0R89_14915, M0R89_16440.
- 2-Oxoglutarate => Succinyl-CoA. 2 Reduced ferredoxin + Succinyl-CoA + CO2 + 2 H+ <=> 2 Oxidized ferredoxin + 2-Oxoglutarate + CoA (R01197, EC 1.2.7.11, 1.2.7.3). Catalysed by 2-oxoglutarate/2-oxoacid ferredoxin oxidoreductase subunit alpha: M0R89_10950; 2-oxoglutarate/2-oxoacid ferredoxin oxidoreductase subunit beta: M0R89_10955.
- 2-Oxoglutarate => Succinyl-CoA. 2-Oxoglutarate + CoA + NAD+ <=> Succinyl-CoA + CO2 + NADH + H+ (R08549, EC 1.2.1.105). Catalysed by dihydrolipoyl dehydrogenase: lpdA (M0R89_06785).
- 2-Oxoadipate => Glutaryl-CoA. 2-Oxoadipate + CoA + NAD+ <=> Glutaryl-CoA + CO2 + NADH + H+ (R01933, EC 1.2.1.-). Catalysed by dihydrolipoyl dehydrogenase: lpdA.
- Pyruvate => Acetyl-CoA. Pyruvate + CoA + NAD+ <=> Acetyl-CoA + CO2 + NADH + H+ (R00209, EC 1.2.1.104). Catalysed by pyruvate dehydrogenase E1 component subunit alpha: M0R89_02460, pdhA (M0R89_06760), pdhA (M0R89_13025), pdhA (M0R89_20095); pyruvate dehydrogenase E1 component subunit beta: M0R89_06765, M0R89_20090; dihydrolipoyl dehydrogenase: lpdA; pyruvate dehydrogenase E2 component (dihydrolipoyllysine-residue acetyltransferase): M0R89_06770.
- Pyruvate => Acetyl-CoA. 2 Reduced ferredoxin + Acetyl-CoA + CO2 + 2 H+ <=> 2 Oxidized ferredoxin + Pyruvate + CoA (R01196, EC 1.2.7.1, 1.2.7.11). Catalysed by pyruvate ferredoxin oxidoreductase alpha subunit: M0R89_13145; pyruvate ferredoxin oxidoreductase beta subunit: M0R89_13140; 2-oxoglutarate/2-oxoacid ferredoxin oxidoreductase subunit alpha: M0R89_10950; 2-oxoglutarate/2-oxoacid ferredoxin oxidoreductase subunit beta: M0R89_10955.
- 3-Methyl-2-oxobutanoic acid => 2-Methylpropanoyl-CoA. 3-Methyl-2-oxobutanoic acid + CoA + NAD+ <=> 2-Methylpropanoyl-CoA + CO2 + NADH + H+ (R01210, EC 1.2.1.25). Catalysed by dihydrolipoyl dehydrogenase: lpdA.
- 2-Oxobutanoate => Propanoyl-CoA. 2 Oxidized ferredoxin + 2-Oxobutanoate + CoA <=> 2 Reduced ferredoxin + Propanoyl-CoA + CO2 + 2 H+ (R01199, EC 1.2.7.1). Catalysed by pyruvate ferredoxin oxidoreductase alpha subunit: M0R89_13145; pyruvate ferredoxin oxidoreductase beta subunit: M0R89_13140.
- 2-Oxobutanoate <=> (S)-2-Aminobutanoate. (S)-2-Aminobutanoate + 2-Oxoglutarate <=> 2-Oxobutanoate + L-Glutamate (R10991, EC 2.6.1.42). Catalysed by branched-chain amino acid aminotransferase: M0R89_07015, M0R89_10825.
- (S)-3-Methyl-2-oxopentanoic acid => (S)-2-Methylbutanoyl-CoA. (S)-3-Methyl-2-oxopentanoic acid + CoA + NAD+ <=> (S)-2-Methylbutanoyl-CoA + CO2 + NADH + H+ (R03171, EC 1.2.1.25). Catalysed by dihydrolipoyl dehydrogenase: lpdA.
- Oxaloacetate <=> L-Aspartate. L-Aspartate + 2-Oxoglutarate <=> Oxaloacetate + L-Glutamate (R00355, EC 2.6.1.1). Catalysed by aspartate aminotransferase: M0R89_13440, M0R89_14915, M0R89_16440.
- alpha-Isopropylmalate => (2R,3S)-3-Isopropylmalate. (2R,3S)-3-Isopropylmalate <=> alpha-Isopropylmalate (R10170, EC 4.2.1.33). Catalysed by 3-isopropylmalate/(R)-2-methylmalate dehydratase large subunit: leuC; 3-isopropylmalate/(R)-2-methylmalate dehydratase small subunit: leuD.
- (2R,3S)-3-Isopropylmalate => 4-Methyl-2-oxopentanoate. (2R,3S)-3-Isopropylmalate + NAD+ <=> 4-Methyl-2-oxopentanoate + CO2 + NADH + H+ (R10052, EC 1.1.1.85). Catalysed by 3-isopropylmalate dehydrogenase: M0R89_16860.
- 4-Methyl-2-oxopentanoate <=> L-Leucine. L-Leucine + 2-Oxoglutarate <=> 4-Methyl-2-oxopentanoate + L-Glutamate (R01090, EC 2.6.1.42). Catalysed by branched-chain amino acid aminotransferase: M0R89_07015, M0R89_10825.
- 4-Methyl-2-oxopentanoate => 3-Methylbutanoyl-CoA. 4-Methyl-2-oxopentanoate + CoA + NAD+ <=> 3-Methylbutanoyl-CoA + CO2 + NADH + H+ (R01651, EC 1.2.1.25). Catalysed by dihydrolipoyl dehydrogenase: lpdA.
- L-Alanine <=> Pyruvate. L-Alanine + Glyoxylate <=> Pyruvate + Glycine (R00369, EC 2.6.1.44). Catalysed by alanine-glyoxylate transaminase / serine-glyoxylate transaminase / serine-pyruvate transaminase: M0R89_17545.
- 2-(2'-Methylthio)ethylmalic acid <=> 3-(2'-Methylthio)ethylmalic acid (R08620, EC 4.2.1.170). Catalysed by 3-isopropylmalate/(R)-2-methylmalate dehydratase large subunit: leuC.
- Links 2-Oxo-5-methylthiopentanoic acid and Homomethionine. 2-Oxo-5-methylthiopentanoic acid + L-Amino acid <=> Homomethionine + 2-Oxo acid (R08622, EC 2.6.1.-). Catalysed by branched-chain amino acid aminotransferase: M0R89_07015, M0R89_10825.
- 2-(3'-Methylthio)propylmalic acid <=> 3-(3'-Methylthio)propylmalic acid (R08624, EC 4.2.1.170). Catalysed by 3-isopropylmalate/(R)-2-methylmalate dehydratase large subunit: leuC.
- Links 2-Oxo-6-methylthiohexanoic acid and Dihomomethionine. 2-Oxo-6-methylthiohexanoic acid + L-Amino acid <=> Dihomomethionine + 2-Oxo acid (R08626, EC 2.6.1.-). Catalysed by branched-chain amino acid aminotransferase: M0R89_07015, M0R89_10825.
- 2-(4'-Methylthio)butylmalic acid <=> 3-(4'-Methylthio)butylmalic acid (R08628, EC 4.2.1.170). Catalysed by 3-isopropylmalate/(R)-2-methylmalate dehydratase large subunit: leuC.
- 2-(5'-Methylthio)pentylmalic acid <=> 3-(5'-Methylthio)pentylmalic acid (R08634, EC 4.2.1.170). Catalysed by 3-isopropylmalate/(R)-2-methylmalate dehydratase large subunit: leuC.
- 2-(6'-Methylthio)hexylmalic acid <=> 3-(6'-Methylthio)hexylmalic acid (R08641, EC 4.2.1.170). Catalysed by 3-isopropylmalate/(R)-2-methylmalate dehydratase large subunit: leuC.
- 2-(7'-Methylthio)heptylmalic acid <=> 3-(7'-Methylthio)heptylmalic acid (R08645, EC 4.2.1.170). Catalysed by 3-isopropylmalate/(R)-2-methylmalate dehydratase large subunit: leuC.

This pathway is 2-Oxocarboxylic acid metabolism - Halorussus limi.
KEGG pathway halx01210
Class: Pathway map

2-Oxocarboxylic acids, also called 2-oxo acids and alpha-keto acids, are the most elementary set of metabolites that includes pyruvate (2-oxopropanoate), 2-oxobutanoate, oxaloacetate (2-oxosuccinate) and 2-oxoglutarate. This diagram illustrates the architecture of chain extension and modification reaction modules for 2-oxocarboxylic acids. The chain extension module RM001 is a tricarboxylic pathway where acetyl-CoA derived carbon is used to extend the chain length by one. The chain modification modules RM002 (including RM032) and RM033, together with a reductive amination step (RC00006 or RC00036), generate basic and branched-chain amino acids, respectively. The modification module RM030 is used in the biosynthesis of glucosinolates, a class of plant secondary metabolites, for conversion to oxime followed by addition of thio-glucose moiety. Furthermore, the chain extension from 2-oxoadipate to 2-oxosuberate is followed by coenzyme B biosynthesis in methonogenic archaea.

Modules complete in this genome:
- Valine/isoleucine biosynthesis, pyruvate => valine / 2-oxobutanoate => isoleucine (M00019)
- Citrate cycle, first carbon oxidation, oxaloacetate => 2-oxoglutarate (M00010)
- Citrate cycle, second carbon oxidation, 2-oxoglutarate => oxaloacetate (M00011)
- Ornithine biosynthesis, mediated by LysW, glutamate => ornithine (M00763)
- Isoleucine biosynthesis, pyruvate => 2-oxobutanoate (M00535)
- Leucine biosynthesis, 2-oxoisovalerate => 2-oxoisocaproate (M00432)
- Pyruvate oxidation, pyruvate => acetyl-CoA (M00307)
